Arginine biosynthesis - Pseudomonas savastanoi pv. savastanoi
KEGG pathway psav00220
Organism: Pseudomonas savastanoi pv. savastanoi (Prokaryotes > Bacteria > other Gammaproteobacteria > Pseudomonas)
Genes are placed on KEGG's reference pathway by orthology. The organism may not use every step.
Class: Metabolism > Amino acid metabolism

## Ornithine biosynthesis, glutamate => ornithine (module M00028, complete in this genome)
(1) L-Glutamate => N-Acetyl-L-glutamate. Acetyl-CoA + L-Glutamate <=> CoA + N-Acetyl-L-glutamate (R00259, EC 2.3.1.1). Catalysed by glutamate N-acetyltransferase / amino-acid N-acetyltransferase: PSA3335_05435; amino-acid N-acetyltransferase: PSA3335_01695; N-acetylglutamate synthase: PSA3335_04470.
(2) N-Acetyl-L-glutamate => N-Acetyl-L-glutamate 5-phosphate. ATP + N-Acetyl-L-glutamate <=> ADP + N-Acetyl-L-glutamate 5-phosphate (R02649, EC 2.7.2.8). Catalysed by acetylglutamate kinase: PSA3335_25800.
(3) N-Acetyl-L-glutamate 5-phosphate => N-Acetyl-L-glutamate 5-semialdehyde. N-Acetyl-L-glutamate 5-semialdehyde + Orthophosphate + NADP+ <=> N-Acetyl-L-glutamate 5-phosphate + NADPH + H+ (R03443, EC 1.2.1.38). Catalysed by N-acetyl-gamma-glutamyl-phosphate reductase: PSA3335_03125.
(4) N-Acetyl-L-glutamate 5-semialdehyde => N-Acetylornithine. N-Acetylornithine + 2-Oxoglutarate <=> N-Acetyl-L-glutamate 5-semialdehyde + L-Glutamate (R02283, EC 2.6.1.11). Catalysed by acetylornithine/N-succinyldiaminopimelate aminotransferase: PSA3335_17255.
(5) N-Acetylornithine => L-Ornithine. N-Acetylornithine + H2O <=> Acetate + L-Ornithine (R00669, EC 3.5.1.16). Catalysed by acetylornithine deacetylase: PSA3335_00590, PSA3335_01700. Alternatively: N-Acetylornithine + L-Glutamate <=> L-Ornithine + N-Acetyl-L-glutamate (R02282, EC 2.3.1.35). Catalysed by glutamate N-acetyltransferase / amino-acid N-acetyltransferase: PSA3335_05435.

## Arginine biosynthesis, ornithine => arginine (module M00844, complete in this genome)
(1) Carbamoyl phosphate + L-Ornithine => L-Citrulline. Carbamoyl phosphate + L-Ornithine <=> Orthophosphate + L-Citrulline (R01398, EC 2.1.3.3). Catalysed by ornithine carbamoyltransferase: PSA3335_06415.
(2) L-Citrulline + L-Aspartate => N-(L-Arginino)succinate. ATP + L-Citrulline + L-Aspartate <=> AMP + Diphosphate + N-(L-Arginino)succinate (R01954, EC 6.3.4.5). Catalysed by argininosuccinate synthase: PSA3335_06460.
(3) N-(L-Arginino)succinate => L-Arginine + Fumarate. N-(L-Arginino)succinate <=> Fumarate + L-Arginine (R01086, EC 4.3.2.1). Catalysed by argininosuccinate lyase: PSA3335_00350.

## Ornithine-ammonia cycle (module M00978, partly present)
(1) Ammonia => L-Glutamine. ATP + L-Glutamate + Ammonia <=> ADP + Orthophosphate + L-Glutamine (R00253, EC 6.3.1.2). Catalysed by glutamine synthetase: PSA3335_08025, PSA3335_11680, PSA3335_17405, PSA3335_26690, PSA3335_26940, PSA3335_26945.
(2) L-Glutamine => Carbamoyl phosphate. 2 ATP + L-Glutamine + HCO3- + H2O <=> 2 ADP + Orthophosphate + L-Glutamate + Carbamoyl phosphate (R00575, EC 6.3.5.5). Catalysed by carbamoyl-phosphate synthase large subunit: PSA3335_04610; carbamoyl-phosphate synthase small subunit: PSA3335_04605.
(3) Carbamoyl phosphate => L-Citrulline. Reaction R01398 (PSA3335_06415), as in step 1 of module M00844.
(4) L-Citrulline => N-(L-Arginino)succinate. Reaction R01954 (PSA3335_06460), as in step 2 of module M00844.
(5) N-(L-Arginino)succinate => L-Arginine. Reaction R01086 (PSA3335_00350), as in step 3 of module M00844.
(6) L-Arginine => CO2 + Ammonia. Reaction R13308. No gene is listed for this step.

## Further reactions
N-Acetyl-L-citrulline => L-Citrulline. N-Acetyl-L-citrulline + H2O <=> Acetate + L-Citrulline (R09107, EC 3.5.1.16). Catalysed by acetylornithine deacetylase: PSA3335_00590, PSA3335_01700.
L-Glutamate <=> Ammonia. L-Glutamate + NAD+ + H2O <=> 2-Oxoglutarate + Ammonia + NADH + H+ (R00243, EC 1.4.1.2). Catalysed by glutamate dehydrogenase: PSA3335_21705.
L-Glutamine => Ammonia. L-Glutamine + H2O <=> L-Glutamate + Ammonia (R00256, EC 3.5.1.2, 6.3.5.5). Catalysed by glutaminase: PSA3335_13955; carbamoyl-phosphate synthase large subunit: PSA3335_04610; carbamoyl-phosphate synthase small subunit: PSA3335_04605.
Urea <=> Urea-1-carboxylate. ATP + Urea + HCO3- <=> ADP + Orthophosphate + Urea-1-carboxylate (R00774, EC 6.3.4.6). Catalysed by urea/guanidine carboxylase: PSA3335_06020.
Urea-1-carboxylate => CO2. Urea-1-carboxylate + H2O <=> 2 CO2 + 2 Ammonia (R00005, EC 3.5.1.54). Catalysed by allophanate hydrolase: PSA3335_06015, PSA3335_09725.
Urea => Ammonia + HCO3-. Urea + 2 H2O <=> HCO3- + 2 Ammonia (R13420, EC 3.5.1.5). Catalysed by urease subunit alpha: PSA3335_24250; urease subunit beta: PSA3335_24245; urease subunit gamma: PSA3335_24230.
2-Oxoglutarate => L-Glutamate. L-Alanine + 2-Oxoglutarate <=> Pyruvate + L-Glutamate (R00258, EC 2.6.1.2). Catalysed by alanine-synthesizing transaminase: PSA3335_22050.
2-Oxoglutarate => L-Glutamate. L-Aspartate + 2-Oxoglutarate <=> Oxaloacetate + L-Glutamate (R00355, EC 2.6.1.1). Catalysed by aspartate aminotransferase: PSA3335_15585.

## Compounds on the reference map, across all species
CO2; Ammonia; L-Glutamate; 2-Oxoglutarate; L-Aspartate; L-Arginine; L-Glutamine; L-Ornithine; Urea; Fumarate; Carbamoyl phosphate; L-Citrulline; N-Acetylornithine; N-Acetyl-L-glutamate; Urea-1-carboxylate; N-Acetyl-L-glutamate 5-semialdehyde; N-(L-Arginino)succinate; N-Acetyl-L-glutamate 5-phosphate; N-Acetyl-L-citrulline; LysW-L-glutamate; LysW-L-glutamyl 5-phosphate; LysW-L-glutamate 5-semialdehyde; LysW-L-ornithine

## Modules complete in this genome
Ornithine biosynthesis, glutamate => ornithine (M00028)
Arginine biosynthesis, ornithine => arginine (M00844)

## Related pathways
Citrate cycle (TCA cycle); Pyrimidine metabolism; Alanine, aspartate and glutamate metabolism; Arginine and proline metabolism; D-Amino acid metabolism; Nitrogen metabolism
